Cardiolipin Biosynthesis CL(10:0/a-13:0/i-15:0/24:0) (PW181176)

Organism: Homo sapiens
Category: Metabolic

Reactions among these elements:
1. Dihydroxyacetone phosphate + NADH => Glycerol 3-phosphate + NAD; catalysed by Glycerol-3-phosphate dehydrogenase [NAD(+)], cytoplasmic (GPD1)
2. Decanoyl-CoA + Glycerol 3-phosphate => Coenzyme A + LysoPA(10:0/0:0); catalysed by Glycerol-3-phosphate acyltransferase (GPAM), glycerol-3-phosphate acyltransferase
3. LysoPA(10:0/0:0) + Anteisotridecanoyl-CoA => Coenzyme A + PA(10:0/a-13:0); catalysed by 1-Acyl-sn-glycerol-3-phosphate acyltransferase epsilon

Proteins:
Glycerol-3-phosphate dehydrogenase [NAD(+)], cytoplasmic (GPD1, P21695); 1-Acyl-sn-glycerol-3-phosphate acyltransferase epsilon (AGPAT5, Q9NUQ2); Phosphatidate cytidylyltransferase 2 (CDS2, O95674); CDP-diacylglycerol--glycerol-3-phosphate 3-phosphatidyltransferase, mitochondrial (PGS1, Q32NB8); Phosphatidylglycerophosphatase and protein-tyrosine phosphatase 1 (PTPMT1, Q8WUK0); Cardiolipin synthase (CRLS1, Q9UJA2); Glycerol-3-phosphate acyltransferase

Genes in the diagram:
GPAM

Metabolites:
Anteisotridecanoyl-CoA; Coenzyme A; Cytidine monophosphate; Cytidine triphosphate; Decanoyl-CoA; Dihydroxyacetone phosphate; Glycerol 3-phosphate; Hydrogen Ion; LysoPA(10:0/0:0); NAD; NADH; PA(10:0/a-13:0); PG(16:0/16:0); Phosphate; Pyrophosphate; Water

Description:
Cardiolipin (CL) is an important component of the inner mitochondrial membrane where it constitutes about 20% of the total lipid composition. It is essential for the optimal function of numerous enzymes that are involved in mitochondrial energy metabolism (Wikipedia). Cardiolipin biosynthesis occurs mainly in the mitochondria, but there also exists an alternative synthesis route for CDP-diacylglycerol that takes place in the endoplasmic reticulum. This second route may supplement this pathway. All membrane-localized enzymes are coloured dark green in the image. First, dihydroxyacetone phosphate (or glycerone phosphate) from glycolysis is used by the cytosolic enzyme glycerol-3-phosphate dehydrogenase [NAD(+)] to synthesize sn-glycerol 3-phosphate. Second, the mitochondrial outer membrane enzyme glycerol-3-phosphate acyltransferase esterifies an acyl-group to the sn-1 position of sn-glycerol 3-phosphate to form 1-acyl-sn-glycerol 3-phosphate (lysophosphatidic acid or LPA). Third, the enzyme 1-acyl-sn-glycerol-3-phosphate acyltransferase converts LPA into phosphatidic acid (PA or 1,2-diacyl-sn-glycerol 3-phosphate) by esterifying an acyl-group to the sn-2 position of the glycerol backbone. PA is then transferred to the inner mitochondrial membrane to continue cardiolipin synthesis. Fourth, magnesium-dependent phosphatidate cytidylyltransferase catalyzes the conversion of PA into CDP-diacylglycerol. Fifth, CDP-diacylglycerol--glycerol-3-phosphate 3-phosphatidyltransferase synthesizes phosphatidylglycerophosphate (PGP). Sixth, phosphatidylglycerophosphatase and protein-tyrosine phosphatase dephosphorylates PGP to form phosphatidylglycerol (PG). Last, cardiolipin synthase catalyzes the synthesis of cardiolipin by transferring a phosphatidyl group from a second CDP-diacylglycerol to PG. It requires a divalent metal cation cofactor.

References:
PMID 16678169, PMID 21173190, PMID 22409430, PMID 16460752